Aminoacyl-tRNA biosynthesis in Flavobacterium indicum (strain DSM 17447 / CIP 109464 / GPTSA100-9)
Subsystem of Path2Models BMID000000141683, a genome-scale metabolic model of Flavobacterium indicum (strain DSM 17447 / CIP 109464 / GPTSA100-9). It holds 22 reactions and 22 genes.
The model assigns no subsystems; reactions are grouped by the KEGG pathway of their KEGG reaction, so a group may be only a fragment of its pathway. Arrows are two-way because the pipeline did not curate directions.

1. 10-Formyltetrahydrofolate:L-methionyl-tRNA N-formyltransferase, EC 2.1.2.9
   (6S)-5,6,7,8-tetrahydrofolate + N-formylmethionyl-tRNA(fMet) ⇌ 10-formyltetrahydrofolate(2-) + Met-tRNA(Met)  (intracellular)
   Genes: KQS_07490

2. L-Methionine:tRNAMet ligase (AMP-forming), EC 6.1.1.10
   H(+) + diphosphate(3-) + AMP + Met-tRNA(Met) ⇌ ATP + L-methionine zwitterion + tRNA(Met)  (intracellular)
   Genes: KQS_12900

3. L-glutamate:tRNA(Glu) ligase (AMP-forming), EC 6.1.1.17, 6.1.1.24
   ATP + L-glutamate + tRNA(Glu) ⇌ diphosphate(3-) + AMP + L-glutamyl-tRNA(Glu)  (intracellular)
   Genes: KQS_00045

4. L-Isoleucine:tRNA(Ile) ligase (AMP-forming), EC 6.1.1.5
   H(+) + diphosphate(3-) + AMP + L-isoleucyl-tRNA(Ile) ⇌ L-isoleucine zwitterion + ATP + tRNA(Ile)  (intracellular)
   Genes: KQS_00380

5. L-Asparagine:tRNA(Asn) ligase (AMP-forming), EC 6.1.1.22
   H(+) + diphosphate(3-) + AMP + Asn-tRNA(Asn) ⇌ L-asparagine zwitterion + ATP + tRNA(Asn)  (intracellular)
   Genes: KQS_13165

6. L-Histidine:tRNA(His) ligase (AMP-forming), EC 6.1.1.21
   H(+) + diphosphate(3-) + AMP + L-histidyl-tRNA(His) ⇌ L-histidine zwitterion + ATP + tRNA(His)  (intracellular)
   Genes: KQS_03650

7. L-Phenylalanine:tRNA(Ala) ligase (AMP-forming), EC 6.1.1.20
   H(+) + diphosphate(3-) + AMP + L-phenylalanyl-tRNA(Phe) ⇌ ATP + tRNA(Phe) + L-phenylalanine  (intracellular)
   Genes: KQS_00640 or KQS_05310

8. L-Arginine:tRNA(Arg) ligase (AMP-forming), EC 6.1.1.19
   2 H(+) + diphosphate(3-) + AMP + Arg-tRNA(Arg) ⇌ ATP + L-argininium(1+) + tRNA(Arg)  (intracellular)
   Genes: KQS_10385

9. L-Glutamine:tRNA(Gln) ligase (AMP-forming), EC 6.1.1.18
   H(+) + diphosphate(3-) + AMP + Gln-tRNA(Gln) ⇌ ATP + L-glutamine zwitterion + tRNA(Gln)  (intracellular)
   Genes: KQS_00030

10. L-Cysteine:tRNA(Cys) ligase (AMP-forming), EC 6.1.1.16
   H(+) + ATP + L-cysteine zwitterion + tRNA(Cys) ⇌ diphosphate(3-) + AMP + L-cysteinyl-tRNA(Cys)  (intracellular)
   Genes: KQS_03985

11. glycine:tRNA(Gly) ligase (AMP-forming), EC 6.1.1.14
   H(+) + diphosphate(3-) + AMP + glycyl-tRNA(Gly) ⇌ glycine + ATP + tRNA(Gly)  (intracellular)
   Genes: KQS_13375

12. L-Aspartate:tRNA(Asp) ligase (AMP-forming), EC 6.1.1.12, 6.1.1.23
   ATP + L-aspartate(1-) + tRNA(Asp) ⇌ diphosphate(3-) + AMP + L-aspartyl-tRNA(Asn)  (intracellular)
   Genes: KQS_12445

13. L-Serine:tRNA(Ser) ligase (AMP-forming), EC 6.1.1.11
   H(+) + diphosphate(3-) + AMP + L-seryl-tRNA(Ser) ⇌ ATP + L-serine + tRNA(Ser)  (intracellular)
   Genes: KQS_00470

14. L-serine:tRNASec ligase (AMP-forming), EC 6.1.1.11
   H(+) + ATP + L-serine + tRNA(Sec) ⇌ diphosphate(3-) + AMP + L-seryl-tRNA(Sec)  (intracellular)
   Genes: KQS_00470

15. L-Valine:tRNAVal ligase (AMP-forming), EC 6.1.1.9
   H(+) + diphosphate(3-) + AMP + L-valyl-tRNA(Val) ⇌ L-valine zwitterion + ATP + tRNA(Val)  (intracellular)
   Genes: KQS_08710

16. L-Alanine:tRNA(Ala) ligase (AMP-forming), EC 6.1.1.7
   H(+) + diphosphate(3-) + AMP + Ala-tRNA(Ala) ⇌ ATP + L-alanine zwitterion + tRNA(Ala)  (intracellular)
   Genes: KQS_11075

17. L-Lysine:tRNALys ligase (AMP-forming), EC 6.1.1.6
   H(+) + ATP + L-lysinium(1+) + MNXM95609 ⇌ diphosphate(3-) + AMP + L-lysyl-tRNA(Lys)  (intracellular)
   Genes: KQS_10870

18. L-Leucine:tRNA(Leu) ligase (AMP-forming), EC 6.1.1.4
   H(+) + diphosphate(3-) + AMP + Leu-tRNA(Leu) ⇌ L-leucine zwitterion + ATP + tRNA(Leu)  (intracellular)
   Genes: KQS_13235

19. L-Threonine:tRNA(Thr) ligase (AMP-forming), EC 6.1.1.3
   H(+) + diphosphate(3-) + AMP + L-threonyl-tRNA(Thr) ⇌ L-threonine zwitterion + ATP + tRNA(Thr)  (intracellular)
   Genes: KQS_04485

20. L-Tryptophan -tRNA(Trp) ligase (AMP-forming), EC 6.1.1.2
   H(+) + diphosphate(3-) + AMP + L-tryptophyl-tRNA(Trp) ⇌ ATP + tRNA(Trp) + L-tryptophan zwitterion  (intracellular)
   Genes: KQS_13740

21. L-Tyrosine:tRNA(Tyr) ligase (AMP-forming), EC 6.1.1.1
   H(+) + diphosphate(3-) + AMP + L-tyrosyl-tRNA(Tyr) ⇌ ATP + L-tyrosine zwitterion + tRNA(Tyr)  (intracellular)
   Genes: KQS_13480

22. L-proline:tRNA(Pro) ligase (AMP-forming), EC 6.1.1.15
   H(+) + diphosphate(3-) + AMP + L-prolyl-tRNA(Pro) ⇌ L-proline + ATP + tRNA(Pro)  (intracellular)
   Genes: KQS_09655

Genes: KQS_07490, KQS_00045, KQS_00380, KQS_13165, KQS_03650, KQS_00640, KQS_05310, KQS_10385, KQS_00030, KQS_03985, KQS_13375, KQS_12445, KQS_00470, KQS_12900, KQS_08710, KQS_11075, KQS_10870, KQS_13235, KQS_04485, KQS_13740, KQS_13480, KQS_09655